EMBL GEMs Prevotella enoeca F0113: Glycerophospholipid metabolism
Organism: Prevotella enoeca F0113
93 reactions and 5 genes.
The model file names no subsystems; reactions are grouped by the subsystem or pathway that their identifiers have in BiGG, VMH, KEGG or MetaCyc, so a group may be only a fragment of its pathway.

reaction | equation | compartment | EC | gene rule | PMID
2-acyl-glycerophospho-ethanolamine acyltransferase (n-C14:1) | 2-Acyl-sn-glycero-3-phosphoethanolamine (n-C14:1) + ATP + Tetradecenoate (n-C14:1) => AMP + Phosphatidylethanolamine (ditetradec-7-enoyl, n-C14:1) + Diphosphate | cytosol | - | WP_060544243.1 | -
2-acyl-glycerophospho-ethanolamine acyltransferase (n-C16:0) | 2-Acyl-sn-glycero-3-phosphoethanolamine (n-C16:0) + ATP + Hexadecanoate (n-C16:0) => AMP + Phosphatidylethanolamine (dihexadecanoyl, n-C16:0) + Diphosphate | cytosol | 2.3.1.40 | WP_060544243.1 | -
2-acyl-glycerophospho-glycerol acyltransferase (n-C14:1) | 2-Acyl-sn-glycero-3-phosphoglycerol (n-C14:1) + ATP + Tetradecenoate (n-C14:1) => AMP + Phosphatidylglycerol (ditetradec-7-enoyl, n-C14:1) + Diphosphate | cytosol | - | WP_060544243.1 | -
2-acyl-glycerophospho-glycerol acyltransferase (n-C16:0) | 2-Acyl-sn-glycero-3-phosphoglycerol (n-C16:0) + ATP + Hexadecanoate (n-C16:0) => AMP + Phosphatidylglycerol (dihexadecanoyl, n-C16:0) + Diphosphate | cytosol | - | WP_060544243.1 | -
2-acyl-glycerophospho-glycerol acyltransferase (n-C16:1) | 2-Acyl-sn-glycero-3-phosphoglycerol (n-C16:1) + ATP + Hexadecenoate (n-C16:1) => AMP + Phosphatidylglycerol (dihexadec-9-enoyl, n-C16:1) + Diphosphate | cytosol | - | WP_060544243.1 | -
Diacylglycerol kinase (n-C16:1) | 1,2-Diacyl-sn-glycerol (dihexadec-9-enoyl, n-C16:1) + ATP => ADP + H+ + 1,2-dihexadec-9-enoyl-sn-glycerol 3-phosphate | cytosol | - | - | -
CDP-diacylglycerol synthetase (n-C16:1) | CTP + H+ + 1,2-dihexadec-9-enoyl-sn-glycerol 3-phosphate => CDP-1,2-dihexadec-9-enoylglycerol + Diphosphate | cytosol | 2.7.7.41 | WP_025066086.1 | -
Phosphatidylserine syntase (n-C16:1) | CDP-1,2-dihexadec-9-enoylglycerol + L-Serine => CMP + H+ + Phosphatidylserine (dihexadec-9-enoyl, n-C16:1) | cytosol | 2.7.8.8 | WP_036888343.1 | -
Phosphatidylserine decarboxylase (n-C16:1) | H+ + Phosphatidylserine (dihexadec-9-enoyl, n-C16:1) => CO2 + Phosphatidylethanolamine (dihexadec-9enoyl, n-C16:1) | cytosol | 4.1.1.65 | WP_060544114.1 | -
Diacylglycerol kinase (n-C18:1) | 1,2-Diacyl-sn-glycerol (dioctadec-11-enoyl, n-C18:1) + ATP => ADP + H+ + 1,2-dioctadec-11-enoyl-sn-glycerol 3-phosphate | cytosol | - | - | -
CDP-diacylglycerol synthetase (n-C18:1) | CTP + H+ + 1,2-dioctadec-11-enoyl-sn-glycerol 3-phosphate => CDP-1,2-dioctadec-11-enoylglycerol + Diphosphate | cytosol | 2.7.7.41 | WP_025066086.1 | -
Phosphatidylglycerol synthase (n-C18:1) | CDP-1,2-dioctadec-11-enoylglycerol + Glycerol 3-phosphate => CMP + H+ + Phosphatidylglycerophosphate (dioctadec-11-enoyl, n-C18:1) | cytosol | 2.7.8.5 | - | -
Phosphatidylserine syntase (n-C18:1) | CDP-1,2-dioctadec-11-enoylglycerol + L-Serine => CMP + H+ + Phosphatidylserine (dioctadec-11-enoyl, n-C18:1) | cytosol | 2.7.8.8 | WP_036888343.1 | -
Phosphatidylserine decarboxylase (n-C18:1) | H+ + Phosphatidylserine (dioctadec-11-enoyl, n-C18:1) => CO2 + Phosphatidylethanolamine (dioctadec-11-enoyl, n-C18:1) | cytosol | 4.1.1.65 | WP_060544114.1 | -
Lysophospholipase L2 (2-acylglycerophosphotidate, n-C12:0) | 2-dodecanoyl-sn-glycerol 3-phosphate + H2O => Dodecanoate (n-C12:0) + Glycerol 3-phosphate + 2 H+ | cytosol | 3.1.1.5 | - | -
2-acyl-glycerophospho-ethanolamine acyltransferase (n-C12:0) | 2-Acyl-sn-glycero-3-phosphoethanolamine (n-C12:0) + ATP + Dodecanoate (n-C12:0) => AMP + Phosphatidylethanolamine (didodecanoyl, n-C12:0) + Diphosphate | cytosol | - | WP_060544243.1 | -
2-acyl-glycerophospho-glycerol acyltransferase (n-C12:0) | 2-Acyl-sn-glycero-3-phosphoglycerol (n-C12:0) + ATP + Dodecanoate (n-C12:0) => AMP + Phosphatidylglycerol (didodecanoyl, n-C12:0) + Diphosphate | cytosol | - | WP_060544243.1 | -
Glycerol-3-phosphate acyltransferase (C12:0) | Dodecanoyl-ACP (n-C12:0ACP) + Glycerol 3-phosphate => 1-dodecanoyl-sn-glycerol 3-phosphate + Acyl carrier protein | cytosol | 2.3.1.15 | - | -
1-tetradecanoyl-sn-glycerol 3-phosphate O-acyltransferase (n-C12:0) | 1-dodecanoyl-sn-glycerol 3-phosphate + Dodecanoyl-ACP (n-C12:0ACP) => Acyl carrier protein + 1,2-didodecanoyl-sn-glycerol 3-phosphate | cytosol | 2.3.1.51 | WP_025066452.1 | -
CDP-diacylglycerol synthetase (n-C12:0) | CTP + H+ + 1,2-didodecanoyl-sn-glycerol 3-phosphate => CDP-1,2-didodecanoylglycerol + Diphosphate | cytosol | 2.7.7.41 | WP_025066086.1 | -
Phosphatidylglycerol synthase (n-C12:0) | CDP-1,2-didodecanoylglycerol + Glycerol 3-phosphate => CMP + H+ + Phosphatidylglycerophosphate (didodecanoyl, n-C12:0) | cytosol | 2.7.8.5 | - | -
Phosphatidylserine syntase (n-C12:0) | CDP-1,2-didodecanoylglycerol + L-Serine => CMP + H+ + Phosphatidylserine (didodecanoyl, n-C12:0) | cytosol | 2.7.8.8 | WP_036888343.1 | -
Phosphatidylserine decarboxylase (n-C12:0) | H+ + Phosphatidylserine (didodecanoyl, n-C12:0) => CO2 + Phosphatidylethanolamine (didodecanoyl, n-C12:0) | cytosol | 4.1.1.65 | WP_060544114.1 | -
Glycerol-3-phosphate acyltransferase (C14:0) | Glycerol 3-phosphate + Myristoyl-ACP (n-C14:0ACP) => 1-tetradecanoyl-sn-glycerol 3-phosphate + Acyl carrier protein | cytosol | 2.3.1.15 | - | -
1-tetradecanoyl-sn-glycerol 3-phosphate O-acyltransferase (n-C14:0) | 1-tetradecanoyl-sn-glycerol 3-phosphate + Myristoyl-ACP (n-C14:0ACP) => Acyl carrier protein + 1,2-ditetradecanoyl-sn-glycerol 3-phosphate | cytosol | 2.3.1.51 | WP_025066452.1 | -
CDP-diacylglycerol synthetase (n-C14:0) | CTP + H+ + 1,2-ditetradecanoyl-sn-glycerol 3-phosphate => CDP-1,2-ditetradecanoylglycerol + Diphosphate | cytosol | 2.7.7.41 | WP_025066086.1 | -
Phosphatidylglycerol synthase (n-C14:0) | CDP-1,2-ditetradecanoylglycerol + Glycerol 3-phosphate => CMP + H+ + Phosphatidylglycerophosphate (ditetradecanoyl, n-C14:0) | cytosol | - | - | -
Phosphatidylserine syntase (n-C14:0) | CDP-1,2-ditetradecanoylglycerol + L-Serine => CMP + H+ + Phosphatidylserine (ditetradecanoyl, n-C14:0) | cytosol | - | WP_036888343.1 | -
Phosphatidylserine decarboxylase (n-C14:0) | H+ + Phosphatidylserine (ditetradecanoyl, n-C14:0) => CO2 + Phosphatidylethanolamine (ditetradecanoyl, n-C14:0) | cytosol | - | WP_060544114.1 | -
Glycerol-3-phosphate acyltransferase (C14:1) | Glycerol 3-phosphate + Cis-tetradec-7-enoyl-[acyl-carrier protein] (n-C14:1) => 1-tetradec-7-enoyl-sn-glycerol 3-phosphate + Acyl carrier protein | cytosol | 2.3.1.15 | - | -
1-tetradec-7-enoyl-sn-glycerol 3-phosphate O-acyltransferase (n-C14:1) | 1-tetradec-7-enoyl-sn-glycerol 3-phosphate + Cis-tetradec-7-enoyl-[acyl-carrier protein] (n-C14:1) => Acyl carrier protein + 1,2-ditetradec-7-enoyl-sn-glycerol 3-phosphate | cytosol | 2.3.1.51 | WP_025066452.1 | -
Glycerol-3-phosphate acyltransferase (C16:0) | Glycerol 3-phosphate + Palmitoyl-ACP (n-C16:0ACP) => 1-hexadecanoyl-sn-glycerol 3-phosphate + Acyl carrier protein | cytosol | 2.3.1.15 | - | -
1-hexadecanoyl-sn-glycerol 3-phosphate O-acyltransferase (n-C16:0) | 1-hexadecanoyl-sn-glycerol 3-phosphate + Palmitoyl-ACP (n-C16:0ACP) => Acyl carrier protein + 1,2-dihexadecanoyl-sn-glycerol 3-phosphate | cytosol | 2.3.1.51 | WP_025066452.1 | -
CDP-diacylglycerol synthetase (n-C16:0) | CTP + H+ + 1,2-dihexadecanoyl-sn-glycerol 3-phosphate => CDP-1,2-dihexadecanoylglycerol + Diphosphate | cytosol | 2.7.7.41 | WP_025066086.1 | -
Phosphatidylglycerol synthase (n-C16:0) | CDP-1,2-dihexadecanoylglycerol + Glycerol 3-phosphate => CMP + H+ + Phosphatidylglycerophosphate (dihexadecanoyl, n-C16:0) | cytosol | 2.7.8.5 | - | -
Phosphatidylserine syntase (n-C16:0) | CDP-1,2-dihexadecanoylglycerol + L-Serine => CMP + H+ + Phosphatidylserine (dihexadecanoyl, n-C16:0) | cytosol | 2.7.8.8 | WP_036888343.1 | -
Phosphatidylserine decarboxylase (n-C16:0) | H+ + Phosphatidylserine (dihexadecanoyl, n-C16:0) => CO2 + Phosphatidylethanolamine (dihexadecanoyl, n-C16:0) | cytosol | 4.1.1.65 | WP_060544114.1 | -
Glycerol-3-phosphate acyltransferase (C18:0) | Glycerol 3-phosphate + Octadecanoyl-ACP (n-C18:0ACP) => 1-octadecanoyl-sn-glycerol 3-phosphate + Acyl carrier protein | cytosol | 2.3.1.15 | - | -
1-octadecanoyl-sn-glycerol 3-phosphate O-acyltransferase (n-C18:0) | 1-octadecanoyl-sn-glycerol 3-phosphate + Octadecanoyl-ACP (n-C18:0ACP) => Acyl carrier protein + 1,2-dioctadecanoyl-sn-glycerol 3-phosphate | cytosol | 2.3.1.51 | WP_025066452.1 | -
CDP-diacylglycerol synthetase (n-C18:0) | CTP + H+ + 1,2-dioctadecanoyl-sn-glycerol 3-phosphate => CDP-1,2-dioctadecanoylglycerol + Diphosphate | cytosol | 2.7.7.41 | WP_025066086.1 | -
Phosphatidylglycerol synthase (n-C18:0) | CDP-1,2-dioctadecanoylglycerol + Glycerol 3-phosphate => CMP + H+ + Phosphatidylglycerophosphate (dioctadecanoyl, n-C18:0) | cytosol | 2.7.8.5 | - | -
Phosphatidylserine syntase (n-C18:0) | CDP-1,2-dioctadecanoylglycerol + L-Serine => CMP + H+ + Phosphatidylserine (dioctadecanoyl, n-C18:0) | cytosol | 2.7.8.8 | WP_036888343.1 | -
Phosphatidylserine decarboxylase (n-C18:0) | H+ + Phosphatidylserine (dioctadecanoyl, n-C18:0) => CO2 + Phosphatidylethanolamine (dioctadecanoyl, n-C18:0) | cytosol | 4.1.1.65 | WP_060544114.1 | -
Glycerol-3-phosphate acyltransferase (C18:1) | Glycerol 3-phosphate + Cis-octadec-11-enoyl-[acyl-carrier protein] (n-C18:1) => 1-octadec-11-enoyl-sn-glycerol 3-phosphate + Acyl carrier protein | cytosol | 2.3.1.15 | - | -
1-octadec-7-enoyl-sn-glycerol 3-phosphate O-acyltransferase (n-C18:1) | 1-octadec-11-enoyl-sn-glycerol 3-phosphate + Cis-octadec-11-enoyl-[acyl-carrier protein] (n-C18:1) => Acyl carrier protein + 1,2-dioctadec-11-enoyl-sn-glycerol 3-phosphate | cytosol | 2.3.1.51 | WP_025066452.1 | -
Lysophospholipase L2 (2-acylglycerophosphotidate, n-C14:0) | 2-tetradecanoyl-sn-glycerol 3-phosphate + H2O => Glycerol 3-phosphate + 2 H+ + Tetradecanoate (n-C14:0) | cytosol | 3.1.1.5 | - | -
2-acyl-glycerophospho-ethanolamine acyltransferase (n-C14:0) | 2-Acyl-sn-glycero-3-phosphoethanolamine (n-C14:0) + ATP + Tetradecanoate (n-C14:0) => AMP + Phosphatidylethanolamine (ditetradecanoyl, n-C14:0) + Diphosphate | cytosol | - | WP_060544243.1 | -
2-acyl-glycerophospho-glycerol acyltransferase (n-C14:0) | 2-Acyl-sn-glycero-3-phosphoglycerol (n-C14:0) + ATP + Tetradecanoate (n-C14:0) => AMP + Phosphatidylglycerol (ditetradecanoyl, n-C14:0) + Diphosphate | cytosol | - | WP_060544243.1 | -
Lysophospholipase L2 (2-acylglycerophosphoethanolamine, n-C12:0) | 2-Acyl-sn-glycero-3-phosphoethanolamine (n-C12:0) + H2O => Dodecanoate (n-C12:0) + Sn-Glycero-3-phosphoethanolamine + H+ | cytosol | - | - | -
Glycerophosphodiester phosphodiesterase (Glycerophosphoethanolamine) | Sn-Glycero-3-phosphoethanolamine + H2O => Ethanolamine + Glycerol 3-phosphate + H+ | cytosol | 3.1.4.46 | - | -
Lysophospholipase L2 (2-acylglycerophosphoethanolamine, n-C14:0) | 2-Acyl-sn-glycero-3-phosphoethanolamine (n-C14:0) + H2O => Sn-Glycero-3-phosphoethanolamine + H+ + Tetradecanoate (n-C14:0) | cytosol | - | - | -
Lysophospholipase L2 (2-acylglycerophosphoglycerol, n-C12:0) | 2-Acyl-sn-glycero-3-phosphoglycerol (n-C12:0) + H2O => Dodecanoate (n-C12:0) + Glycerophosphoglycerol + H+ | cytosol | - | - | -
Glycerophosphodiester phosphodiesterase (Glycerophosphoglycerol) | Glycerophosphoglycerol + H2O => Glycerol + Glycerol 3-phosphate + H+ | cytosol | 3.1.4.46 | - | -
Lysophospholipase L2 (2-acylglycerophosphoglycerol, n-C18:0) | 2-Acyl-sn-glycero-3-phosphoglycerol (n-C18:0) + H2O => Glycerophosphoglycerol + H+ + Octadecanoate (n-C18:0) | cytosol | - | - | -
2-acyl-glycerophospho-ethanolamine acyltransferase (n-C18:0) | 2-Acyl-sn-glycero-3-phosphoethanolamine (n-C18:0) + ATP + Octadecanoate (n-C18:0) => AMP + Phosphatidylethanolamine (dioctadecanoyl, n-C18:0) + Diphosphate | cytosol | 2.3.1.40 | WP_060544243.1 | -
2-acyl-glycerophospho-glycerol acyltransferase (n-C18:0) | 2-Acyl-sn-glycero-3-phosphoglycerol (n-C18:0) + ATP + Octadecanoate (n-C18:0) => AMP + Phosphatidylglycerol (dioctadecanoyl, n-C18:0) + Diphosphate | cytosol | - | WP_060544243.1 | -
Lysophospholipase L2 (2-acylglycerophosphoglycerol, n-C18:1) | 2-Acyl-sn-glycero-3-phosphoglycerol (n-C18:1) + H2O => Glycerophosphoglycerol + H+ + Octadecenoate (n-C18:1) | cytosol | - | - | -
2-acyl-glycerophospho-glycerol acyltransferase (n-C18:1) | 2-Acyl-sn-glycero-3-phosphoglycerol (n-C18:1) + ATP + Octadecenoate (n-C18:1) => AMP + Phosphatidylglycerol (dioctadec-11-enoyl, n-C18:1) + Diphosphate | cytosol | - | WP_060544243.1 | -
Phosphatidate phosphatase (periplasmic, n-C16:1) | H2O + 1,2-dihexadec-9-enoyl-sn-glycerol 3-phosphate => 1,2-Diacyl-sn-glycerol (dihexadec-9-enoyl, n-C16:1) + Phosphate | periplasm | - | - | -
Phosphatidylglycerol phosphate phosphatase (periplasm, n-C14:0) | H2O + Phosphatidylglycerophosphate (didodecanoyl, n-C12:0) => Phosphatidylglycerol (didodecanoyl, n-C12:0) + Phosphate | periplasm | 3.1.3.27 | - | -
Phospholipase A1 (phosphatidylglycerol, n-C12:0) (periplasm) | H2O + Phosphatidylglycerol (didodecanoyl, n-C12:0) => 2-Acyl-sn-glycero-3-phosphoglycerol (n-C12:0) + Dodecanoate (n-C12:0) + H+ | periplasm | - | - | -
Phosphatidylglycerol phosphate phosphatase (periplasm, n-C14:0) | H2O + Phosphatidylglycerophosphate (ditetradecanoyl, n-C14:0) => Phosphatidylglycerol (ditetradecanoyl, n-C14:0) + Phosphate | periplasm | - | - | -
Cardiolipin synthase (periplasmic, n-C14:0) | 2 Phosphatidylglycerol (ditetradecanoyl, n-C14:0) <=> Cardiolipin (tetratetradecanoyl, n-C14:0) + Glycerol | periplasm | - | - | -
Cardiolipin hydrolase (periplasm, n-C14:0) | Cardiolipin (tetratetradecanoyl, n-C14:0) + H2O => H+ + 1,2-ditetradecanoyl-sn-glycerol 3-phosphate + Phosphatidylglycerol (ditetradecanoyl, n-C14:0) | periplasm | - | - | -
Phospholipase A1 (phosphatidate, n-C14:0) (periplasm) | H2O + 1,2-ditetradecanoyl-sn-glycerol 3-phosphate => 2-tetradecanoyl-sn-glycerol 3-phosphate + Tetradecanoate (n-C14:0) | periplasm | 3.1.1.32 | - | -
Phospholipase A1 (phosphatidylglycerol, n-C14:0) (periplasm) | H2O + Phosphatidylglycerol (ditetradecanoyl, n-C14:0) => 2-Acyl-sn-glycero-3-phosphoglycerol (n-C14:0) + H+ + Tetradecanoate (n-C14:0) | periplasm | - | - | -
Cardiolipin synthase (periplasmic, n-C16:0) | 2 Phosphatidylglycerol (dihexadecanoyl, n-C16:0) <=> Cardiolipin (tetrahexadecanoyl, n-C16:0) + Glycerol | periplasm | - | - | -
Cardiolipin hydrolase (periplasm, n-C16:0) | Cardiolipin (tetrahexadecanoyl, n-C16:0) + H2O => H+ + 1,2-dihexadecanoyl-sn-glycerol 3-phosphate + Phosphatidylglycerol (dihexadecanoyl, n-C16:0) | periplasm | - | - | -
Phospholipase A2 (phosphatidate, n-C16:0) (periplasm) | H2O + 1,2-dihexadecanoyl-sn-glycerol 3-phosphate => 1-hexadecanoyl-sn-glycerol 3-phosphate + H+ + Hexadecanoate (n-C16:0) | periplasm | 3.1.1.4 | - | -
Lysophospholipase L1 (2-acylglycerophosphotidate, n-C16:0) (periplasm) | 1-hexadecanoyl-sn-glycerol 3-phosphate + H2O => Glycerol 3-phosphate + H+ + Hexadecanoate (n-C16:0) | periplasm | 3.1.1.5 | - | -
Phospholipase A1 (phosphatidylglycerol, n-C16:0) (periplasm) | H2O + Phosphatidylglycerol (dihexadecanoyl, n-C16:0) => 2-Acyl-sn-glycero-3-phosphoglycerol (n-C16:0) + H+ + Hexadecanoate (n-C16:0) | periplasm | - | - | -
Phosphatidylglycerol phosphate phosphatase (periplasm, n-C16:0) | H2O + Phosphatidylglycerophosphate (dihexadecanoyl, n-C16:0) => Phosphatidylglycerol (dihexadecanoyl, n-C16:0) + Phosphate | periplasm | 3.1.3.27 | - | -
Phosphatidylglycerol phosphate phosphatase (periplasm, n-C18:0) | H2O + Phosphatidylglycerophosphate (dioctadecanoyl, n-C18:0) => Phosphatidylglycerol (dioctadecanoyl, n-C18:0) + Phosphate | periplasm | 3.1.3.27 | - | -
Phospholipase A1 (phosphatidylglycerol, n-C18:0) (periplasm) | H2O + Phosphatidylglycerol (dioctadecanoyl, n-C18:0) => 2-Acyl-sn-glycero-3-phosphoglycerol (n-C18:0) + H+ + Octadecanoate (n-C18:0) | periplasm | - | - | -
Phosphatidylglycerol phosphate phosphatase (periplasm, n-C18:1) | H2O + Phosphatidylglycerophosphate (dioctadec-11-enoyl, n-C18:1) => Phosphatidylglycerol (dioctadec-11-enoyl, n-C18:1) + Phosphate | periplasm | 3.1.3.27 | - | -
Phospholipase A1 (phosphatidylglycerol, n-C18:1) (periplasm) | H2O + Phosphatidylglycerol (dioctadec-11-enoyl, n-C18:1) => 2-Acyl-sn-glycero-3-phosphoglycerol (n-C18:1) + H+ + Octadecenoate (n-C18:1) | periplasm | - | - | -
Phospholipase A1 (phosphatidate, n-C12:0) (periplasm) | H2O + 1,2-didodecanoyl-sn-glycerol 3-phosphate => 2-dodecanoyl-sn-glycerol 3-phosphate + Dodecanoate (n-C12:0) | periplasm | 3.1.1.32 | - | -
Phospholipase A1 (phosphatidylethanolamine, n-C12:0) (periplasm) | H2O + Phosphatidylethanolamine (didodecanoyl, n-C12:0) => 2-Acyl-sn-glycero-3-phosphoethanolamine (n-C12:0) + Dodecanoate (n-C12:0) + H+ | periplasm | - | - | -
Phospholipase A1 (phosphatidylethanolamine, n-C14:0) (periplasm) | H2O + Phosphatidylethanolamine (ditetradecanoyl, n-C14:0) => 2-Acyl-sn-glycero-3-phosphoethanolamine (n-C14:0) + H+ + Tetradecanoate (n-C14:0) | periplasm | - | - | -
Phospholipase A1 (phosphatidylethanolamine, n-C14:1) (periplasm) | H2O + Phosphatidylethanolamine (ditetradec-7-enoyl, n-C14:1) => 2-Acyl-sn-glycero-3-phosphoethanolamine (n-C14:1) + H+ + Tetradecenoate (n-C14:1) | periplasm | - | - | -
Phospholipase A1 (phosphatidylglycerol, n-C14:1) (periplasm) | H2O + Phosphatidylglycerol (ditetradec-7-enoyl, n-C14:1) => 2-Acyl-sn-glycero-3-phosphoglycerol (n-C14:1) + H+ + Tetradecenoate (n-C14:1) | periplasm | - | - | -
Phospholipase A1 (phosphatidylglycerol, n-C16:1) (periplasm) | H2O + Phosphatidylglycerol (dihexadec-9-enoyl, n-C16:1) => 2-Acyl-sn-glycero-3-phosphoglycerol (n-C16:1) + H+ + Hexadecenoate (n-C16:1) | periplasm | - | - | -
Phospholipase A2 (phosphatidate, n-C14:1) (periplasm) | H2O + 1,2-ditetradec-7-enoyl-sn-glycerol 3-phosphate => 1-tetradec-7-enoyl-sn-glycerol 3-phosphate + H+ + Tetradecenoate (n-C14:1) | periplasm | 3.1.1.4 | - | -
Lysophospholipase L1 (2-acylglycerophosphotidate, n-C14:1) (periplasm) | 1-tetradec-7-enoyl-sn-glycerol 3-phosphate + H2O => Glycerol 3-phosphate + H+ + Tetradecenoate (n-C14:1) | periplasm | 3.1.1.5 | - | -
Phospholipase A2 (phosphatidate, n-C18:0) (periplasm) | H2O + 1,2-dioctadecanoyl-sn-glycerol 3-phosphate => 1-octadecanoyl-sn-glycerol 3-phosphate + H+ + Octadecanoate (n-C18:0) | periplasm | 3.1.1.4 | - | -
Lysophospholipase L1 (2-acylglycerophosphotidate, n-C18:0) (periplasm) | 1-octadecanoyl-sn-glycerol 3-phosphate + H2O => Glycerol 3-phosphate + H+ + Octadecanoate (n-C18:0) | periplasm | 3.1.1.5 | - | -
Phospholipase A2 (phosphatidate, n-C18:1) (periplasm) | H2O + 1,2-dioctadec-11-enoyl-sn-glycerol 3-phosphate => 1-octadec-11-enoyl-sn-glycerol 3-phosphate + H+ + Octadecenoate (n-C18:1) | periplasm | - | - | -
Lysophospholipase L1 (2-acylglycerophosphotidate, n-C18:1) (periplasm) | 1-octadec-11-enoyl-sn-glycerol 3-phosphate + H2O => Glycerol 3-phosphate + H+ + Octadecenoate (n-C18:1) | periplasm | - | - | -
Phospholipase A2 (phosphatidylethanolamine, n-C16:0) (periplasm) | H2O + Phosphatidylethanolamine (dihexadecanoyl, n-C16:0) => 1-Acyl-sn-glycero-3-phosphoethanolamine (n-C16:0) + H+ + Hexadecanoate (n-C16:0) | periplasm | - | - | -
Lysophospholipase L1 (2-acylglycerophosphoethanolamine, n-C16:0) (periplasm) | 1-Acyl-sn-glycero-3-phosphoethanolamine (n-C16:0) + H2O => Sn-Glycero-3-phosphoethanolamine + H+ + Hexadecanoate (n-C16:0) | periplasm | - | - | -
Phospholipase A2 (phosphatidylethanolamine, n-C18:0) (periplasm) | H2O + Phosphatidylethanolamine (dioctadecanoyl, n-C18:0) => 1-Acyl-sn-glycero-3-phosphoethanolamine (n-C18:0) + H+ + Octadecanoate (n-C18:0) | periplasm | - | - | -
Lysophospholipase L1 (2-acylglycerophosphoethanolamine, n-C18:0) (periplasm) | 1-Acyl-sn-glycero-3-phosphoethanolamine (n-C18:0) + H2O => Sn-Glycero-3-phosphoethanolamine + H+ + Octadecanoate (n-C18:0) | periplasm | - | - | -
Sulfite reductase | 5 H+ + 3 NADH + Sulfite => 3 H2O + Hydrogen sulfide + 3 NAD+ | cytosol | - | - | -

Genes: WP_060544243.1, WP_025066452.1, WP_025066086.1, WP_060544114.1, WP_036888343.1